One subsystem of EMBL GEMs Lactobacillus vaginalis DSM 5837 ATCC 49540, a genome-scale metabolic model of Lactobacillus vaginalis DSM 5837 ATCC 49540: 19 reactions and 10 genes.
The model file names no subsystems; reactions are grouped by the subsystem or pathway that their identifiers have in BiGG, VMH, KEGG or MetaCyc, so a group may be only a fragment of its pathway.

reaction | equation | compartment | EC | gene rule | PMID
S-adenosylhomocysteine nucleosidase | S-Adenosyl-L-homocysteine + H2O -> Adenine + S-Ribosyl-L-homocysteine | cytosol | 3.2.2.9 | N4627_RS03440 [WP_040531053_1] | -
Homoserine O trans acetylase | Acetyl-CoA + L-Homoserine <-> CoA + O Acetyl L homoserine | cytosol | 2.3.1.31 | N4627_RS00595 [WP_003716192_1] or WP_003716193.1 | -
O acetylhomoserine  thiol  lyase | Hydrogen sulfide + O Acetyl L homoserine -> Acetate + H+ + L-Homocysteine | cytosol | 2.5.1.49 | WP_003716193.1 or WP_003717504.1 | -
Methionine synthase | 5-Methyltetrahydrofolate + L-Homocysteine -> H+ + L-Methionine + 5,6,7,8-Tetrahydrofolate | cytosol | 2.1.1.13 | WP_040530926.1 | -
Methionine adenosyltransferase | ATP + H2O + L-Methionine -> S-Adenosyl-L-methionine + Phosphate + Diphosphate | cytosol | 2.5.1.6 | WP_040531353.1 | -
Methionine g lyase | H2O + L-Methionine -> 2-Oxobutanoate + Ammonium + Methanethiol | cytosol | 4.4.1.11 | - | -
Methionine oxidation (spontaneous) | Hydrogen peroxide + L-Methionine -> H2O + L-Methionine Sulfoxide | cytosol | - | none (spontaneous) | -
L-methionine-S-oxide reductase | L-Methionine Sulfoxide + Reduced thioredoxin -> H2O + L-Methionine + Oxidized thioredoxin | cytosol | 1.8.4.14 | WP_040531199.1 | -
Methionine oxidation 2 (spontaneous) | Hydrogen peroxide + L-Methionine -> H2O + L-methionine-R-sulfoxide | cytosol | - | none (spontaneous) | -
L-methionine-R-sulfoxide reductase | L-methionine-R-sulfoxide + Reduced thioredoxin -> H2O + L-Methionine + Oxidized thioredoxin | cytosol | 1.8.4.14 | WP_040531199.1 | -
METS | 5-Methyltetrahydrofolate + L-Homocysteine -> L-Methionine + 5,6,7,8-Tetrahydrofolate | cytosol | 2.1.1.13 | WP_040530926.1 | -
Metb1 | L-Cysteine + O Acetyl L homoserine -> Acetate + L-Cystathionine + H+ | cytosol | 2.5.1.48 | WP_003717504.1 | -
Cystathionine g lyase | L-Cystathionine + H2O -> 2-Oxobutanoate + L-Cysteine + Ammonium | cytosol | 4.4.1.1 | WP_003717504.1 | -
O-succinylhomoserine lyase (L-cysteine) | L-Cysteine + O-Succinyl-L-homoserine -> L-Cystathionine + H+ + Succinate | cytosol | 2.5.1.48 | WP_003717504.1 | -
Cystathionine b-lyase | L-Cystathionine + H2O -> L-Homocysteine + Ammonium + Pyruvate | cytosol | 4.4.1.8 | N4627_RS09075 [WP_003716341_1] or WP_003717790.1 | -
Homoserine O-succinyltransferase | L-Homoserine + Succinyl-CoA -> CoA + O-Succinyl-L-homoserine | cytosol | 2.3.1.46 | N4627_RS00595 [WP_003716192_1] | -
O succinylhomoserine lyase  H2S | Hydrogen sulfide + O-Succinyl-L-homoserine -> L-Homocysteine + Succinate | cytosol | 2.5.1.-, 2.5.1.48 | WP_040531782.1 | -
O-succinylhomoserine lyase (H2S) | Hydrogen sulfide + O-Succinyl-L-homoserine -> H+ + L-Homocysteine + Succinate | cytosol | 2.5.1.48 | WP_003716193.1 or WP_003717504.1 | -
O succinylhomoserine lyase  elimination   reversible | H2O + O-Succinyl-L-homoserine -> 2-Oxobutanoate + H+ + Ammonium + Succinate | cytosol | 4.2.99.9 | WP_003717504.1 or WP_003717790.1 or WP_040531782.1 | -

Subsystem: Methionine Metabolism